Sphingolipid metabolism in Bacteroides cellulosilyticus (metagenomic species pangenome msp_0003)
Subsystem of Gut microbiome atlas model msp_0003, a genome-scale metabolic model of Bacteroides cellulosilyticus (metagenomic species pangenome msp_0003). It holds 6 reactions.
The model file names no subsystems; reactions are grouped by the subsystem or pathway that their identifiers have in BiGG, VMH, KEGG or MetaCyc, so a group may be only a fragment of its pathway.

- H2O + LacCer → beta D-Galactose + Glucocerebroside in the cytosol. beta-D-Galactosyl-1,4-beta-D-glucosylceramide galactohydrolase (EC 3.2.1.23), no gene assigned.
- H2O + Glucocerebroside → D-Glucose + Ceramide in the cytosol. D-Glucosyl-N-acylsphingosine glucohydrolase (EC 3.2.1.45), no gene assigned.
- H2O + GM4 → Neu5Ac + Cerebroside in the cytosol. Acylneuraminyl hydrolase (EC 3.2.1.18), no gene assigned.
- H2O + Sulfatide → Sulfate + H+ + Cerebroside in the cytosol. Sulfatide sulfohydrolase (EC 3.1.6.1, 3.1.6.8), no gene assigned.
- H2O + LacCer → Galactose + Glucocerebroside in the cytosol. beta-D-Galactosyl-1,4-beta-D-glucosylceramide galactohydrolase (EC 3.2.1.23), no gene assigned.
- H2O + Digalactosylceramide → Galactose + Cerebroside in the cytosol. Digalactosylceramide galactohydrolase (EC 3.2.1.22), no gene assigned.